518636.100 (emmamglass/ProbioticsAndWomensHealth): Phenylalanine metabolism
Organism: [Clostridium] asparagiforme DSM 15981
16 reactions and 52 genes.
The model file names no subsystems; reactions are grouped by the subsystem or pathway that their identifiers have in BiGG, VMH, KEGG or MetaCyc, so a group may be only a fragment of its pathway.
Identifiers like mint:C7M51_02691 are KEGG genes, often of other species, which seem to stand in for this genome's matching genes.

1. N-Benzoylglycine amidohydrolase (rxn01037_c), EC 3.5.1.32
   Hippurate + H2O <-> Glycine + Benzoate  (cytosol)
   Genes: mint:C7M51_02691 or bma:BMAA1494 or rpj:N234_35395 or achr:C2U31_04160 or rta:Rta_34460 or acid:CBP33_16450 or ngg:RG540_CH38170 or hhm:BN341_11590 or pspu:NA29_08465 or nen:NCHU2750_35540 or bapi:BBC0122_000760 or alf:CFBP5473_01415 or haa:A5892_06050 or tmz:Tmz1t_1302 or pcd:C2E16_17540

2. Acetaldehyde Dehydrogenase (Acetylating) (rxn32711_c), EC 1.2.1.10
   NAD + CoA + Acetaldehyde <-> NADH + Acetyl-CoA + H+  (cytosol)
   Genes: cbol:CGC65_30515 or csq:CSCA_1619 or csh:Closa_1819 or psel:GM415_17815 or csh:Closa_4007

3. Phenylpropanoate:NAD+ delta2-oxidoreductase (rxn01610_c), EC 1.3.1.31
   (E)-Cinnamate + NADH + H+ <-> Phenylpropanoate + NAD  (cytosol)
   Genes: tep:TepRe1_1798 or mta:Moth_2056 or nth:Nther_1022 or bpro:PMF13cell1_03596 or csh:Closa_1489

4. 2-phenylacetamide amidohydrolase (rxn32389_c), EC 3.5.1.4
   2-Phenylacetamide + H2O + H+ <-> NH3 + PACT  (cytosol)
   Genes: twi:Thewi_1890 or csh:Closa_2302 or lagg:B0E33_10030 or vei:Veis_0353

5. Phenylacetate-Coa Ligase (rxn30045_c), EC 6.2.1.30
   PACT + ATP + CoA -> Phenylacetyl-CoA + PPi + AMP + 2 H+  (cytosol)
   Genes: cbol:CGC65_24680 or dov:DSCO28_35770 or dba:Dbac_1405 or chri:DK842_09725 or dalk:DSCA_28400 or lacy:A4V08_10555 or cbol:CGC65_27175 or dwd:DSCW_47150

6. R09840 (rxn16681_c), EC 3.1.2.-
   H2O + Phenylacetyl-CoA -> 2-phenylacetate + CoA + H+  (cytosol)
   Genes: lacy:A4V08_10540

7. 4-Hydroxy-2-Oxopentanoate Pyruvate-Lyase (Acetaldehyde-Forming) (rxn00540_c), EC 4.1.3.39
   Pyruvate + Acetaldehyde <-> 4-Hydroxy-2-oxovalerate  (cytosol)
   Genes: lacy:A4V08_21460

8. 2-oxopent-4-enoate hydratase (rxn01893_c), EC 4.2.1.80
   Oxopent-4-enoate + H2O <-> 4-Hydroxy-2-oxovalerate  (cytosol)

9. Caffeoyl-CoA O-methyltransferase (rxn33688_c), EC 2.1.1.104
   Caffeoyl-CoA + S-Adenosyl-L-methionine <-> Feruloyl-CoA + S-Adenosyl-homocysteine + H+  (cytosol)
   Genes: bce:BC4378

10. 2-hydroxy-6-ketononotrienedioate hydrolase (rxn04604_c), EC 3.7.1.-, 3.7.1.14
   2-Hydroxy-6-ketononatrienedioate + H2O -> Oxopent-4-enoate + H+ + Fumarate  (cytosol)
   Genes: pnp:IJ22_35340

11. 2-Hydroxy-6-Oxonona-2,4-Diene-1,9-Dioate Succinylhydrolase (rxn01895_c), EC 3.7.1.-, 3.7.1.14
   2-Hydroxy-6-oxonona-2,4-diene-1,9-dioate + H2O -> Succinate + H+ + Oxopent-4-enoate  (cytosol)
   Genes: pnp:IJ22_35340

12. Aminephen-Rxn.P (rxn19157_c), EC 1.4.3.21, 1.4.3.4, 1.4.3.6
   Phenethylamine + H2O + O2 -> NH3 + H2O2 + alpha-Tolualdehyde  (cytosol)
   Genes: sme:SM_b21110

13. Phenylethylalcohol:NAD+ oxidoreductase (rxn38430_c), EC 1.1.1.1, 1.1.1.90
   alpha-Tolualdehyde + NADH + H+ <-> 2-phenylethanol + NAD  (cytosol)
   Genes: cbol:CGC65_21125

14. Phenylalanine Transaminase (rxn38254_c), EC 2.6.1.1, 2.6.1.5, 2.6.1.57
   Phenylpyruvate + L-Glutamate <-> L-Phenylalanine + 2-Oxoglutarate  (cytosol)
   Genes: cbol:CGC65_12185 or lacy:A4V08_33315 or mdv:C5Q96_00430 or iag:Igag_0379 or gfe:Gferi_16555 or cku:UL82_00420

15. D-Phenylalanine:2-oxoglutarate aminotransferase (rxn01156_c), EC 2.6.1.21
   D-Phenylalanine + 2-Oxoglutarate <-> Phenylpyruvate + D-Glutamate  (cytosol)
   Genes: cbol:CGC65_21990

16. Phenylpyruvate keto-enol-isomerase (rxn01004_c), EC 5.3.2.1
   Phenylpyruvate <-> enol-Phenylpyruvate  (cytosol)
   Genes: mpur:MARPU_14525 or mbur:EQU24_19420